One subsystem of Francisella_tularensis_subsp._novicida_U112_SEED_model (yw595/SEED), a genome-scale metabolic model of Francisella tularensis subsp. novicida U112: 3 reactions and 2 genes.

reaction | equation | compartment | EC | gene rule | PMID
Acetyl-CoA:D-glucosamine-1-phosphate N-acetyltransferase | Acetyl-CoA + D-Glucosamine1-phosphate → CoA + H+ + N-Acetyl-D-glucosamine1-phosphate | cytosol | 2.3.1.4 | peg.478 | -
UTP:N-acetyl-alpha-D-glucosamine-1-phosphate uridylyltransferase | UTP + N-Acetyl-D-glucosamine1-phosphate ⇌ PPi + UDP-N-acetylglucosamine | cytosol | 2.7.7.23 | peg.478 | -
D-Glucosamine 1-phosphate 1,6-phosphomutase | D-Glucosamine1-phosphate ⇌ D-Glucosamine phosphate | cytosol | 5.4.2.2 | peg.1602 | -

Genes: peg.478, peg.1602

Subsystem: Sialic Acid Metabolism